One subsystem of AGORA2 Escherichia coli 900105 10e, a genome-scale metabolic model of Escherichia coli 900105 10e, version 2.01: 21 reactions and 22 genes.

1. acetyl-CoA C-acyltransferase (butanoyl-CoA) (r), EC 2.3.1.16
   Acetyl-CoA + Butanoyl-CoA ⇌ 3-Oxohexanoyl-CoA + CoA  (cytosol)
   Genes: (WP_000438727.1 or WP_000531954.1 or EC900105_RS17085 or EC900105_RS00685) or (WP_000656022.1 or WP_001206179.1 or EC900105_RS17085 or EC900105_RS13040 or EC900105_RS00685)

2. acetyl-CoA C-acyltransferase (hexanoyl-CoA) (r), EC 2.3.1.16
   Acetyl-CoA + Hexanoyl-CoA (n-C6:0CoA) ⇌ 3-Oxooctanoyl-CoA + CoA  (cytosol)
   Genes: WP_000438727.1 or WP_000531954.1 or EC900105_RS17085 or EC900105_RS00685

3. acetyl-CoA C-acyltransferase (octanoyl-CoA) (r), EC 2.3.1.16
   Acetyl-CoA + Octanoyl-CoA (n-C8:0CoA) ⇌ 3-Oxodecanoyl-CoA + CoA  (cytosol)
   Genes: WP_000438727.1 or WP_000531954.1 or EC900105_RS17085 or EC900105_RS00685

4. acetyl-CoA C-acyltransferase (decanoyl-CoA) (r), EC 2.3.1.16
   Acetyl-CoA + Decanoyl-CoA (n-C10:0CoA) ⇌ 3-Oxododecanoyl-CoA + CoA  (cytosol)
   Genes: WP_000438727.1 or EC900105_RS00685 or EC900105_RS17085 or WP_000531954.1

5. acetyl-CoA C-acyltransferase (dodecanoyl-CoA) (r), EC 2.3.1.16
   Acetyl-CoA + Dodecanoyl-CoA (n-C12:0CoA) ⇌ 3-Oxotetradecanoyl-CoA + CoA  (cytosol)
   Genes: EC900105_RS00685 or EC900105_RS17085 or WP_000531954.1 or WP_000438727.1

6. acetyl-CoA C-acyltransferase (tetradecanoyl-CoA) (r), EC 2.3.1.16
   Acetyl-CoA + Tetradecanoyl-CoA (n-C14:0CoA) ⇌ 3-oxopalmitoyl-CoA(4-) + CoA  (cytosol)
   Genes: EC900105_RS17085 or WP_000531954.1 or EC900105_RS00685 or WP_000438727.1

7. O-Acylcarnitine acylhydrolase
   H2O + O-Acylcarnitine ⇌ R total + L-Carnitine + H+  (cytosol)
   Genes: WP_000815449.1 or EC900105_RS24875

8. crotonobetainyl-CoA: carnitine CoA transferase, EC 2.8.3.21
   L-Carnitine + crotonobetainyl-CoA ⇌ L-Carnitinyl-CoA + crotonobetaine  (cytosol)
   Genes: EC900105_RS21025

9. Butyrobetainyl-CoA conversion to crotonobetainyl-CoA
   gamma-butyrobetainyl-CoA + NAD+ ⇌ crotonobetainyl-CoA + H+ + NADH  (cytosol)

10. Acylcoa Hydrolase, Cis, Cis-11, 14-Eicosadienoyl Coenzyme A
   cis,cis-11,14-eicosadienoyl-CoA + H2O → CoA + Cis,Cis-11,14-Eicosadienoic Acid + H+  (cytosol)
   Genes: EC900105_RS07615 or EC900105_RS03595

11. (13Z,16Z)-Docosadi-13,16-enoyl-CoA hydrolase
   (13Z,16Z)-Docosadi-13,16-enoyl-CoA + H2O ⇌ CoA + 13,16-Docosadienoic acid + 2 H+  (cytosol)
   Genes: EC900105_RS03595 or EC900105_RS07615

12. fatty-acyl-ACP hydrolase, EC 3.1.2.21
   H2O + Octanoyl-ACP (n-C8:0ACP) → acyl carrier protein + H+ + octanoate (n-C8:0)  (cytosol)
   Genes: EC900105_RS03595 or EC900105_RS07615

13. Acetyl Coenzyme A Acp Transacylase, EC 2.3.1.38
   acyl carrier protein + Acetyl-CoA ⇌ Acetyl-ACP + CoA  (cytosol)
   Genes: EC900105_RS04570 and EC900105_RS04550

14. fatty-acyl-ACP hydrolase
   Decanoyl-ACP (n-C10:0ACP) + H2O ⇌ acyl carrier protein + caprate + H+  (cytosol)
   Genes: EC900105_RS03595 or EC900105_RS07615

15. Malonyl Coenzyme A-Acp Transacylase, EC 2.3.1.85
   acyl carrier protein + Malonyl-CoA ⇌ CoA + Malonyl-[acyl-carrier protein]  (cytosol)
   Genes: EC900105_RS04565 or WP_000191355.1

16. (3S)-3-Hydroxyacyl-CoA:NAD+ oxidoreductase
   (S)-3-Hydroxyacyl-CoA + NAD+ ⇌ 3-Oxoacyl-CoA + H+ + NADH  (cytosol)
   Genes: EC900105_RS00680 or EC900105_RS17080

17. Palmitoyl Coenzyme A Hydrolase, EC 3.1.2.2
   clupanodonyl CoA + H2O → clupanodonic acid + CoA + H+  (cytosol)
   Genes: EC900105_RS03595 or EC900105_RS07615

18. Palmitoyl Coenzyme A Hydrolase, EC 3.1.2.2
   11Z,14Z,17Z-Eicosatrienoyl Coenzyme A + H2O → 11,14,17-Eicosatrienoic acid + CoA + H+  (cytosol)
   Genes: EC900105_RS07615 or EC900105_RS03595

19. Palmitoyl Coenzyme A Hydrolase, EC 3.1.2.2
   adrenyl coenzyme A + H2O → adrenic acid + CoA + H+  (cytosol)
   Genes: EC900105_RS07615 or EC900105_RS03595

20. Palmitoyl-CoA:retinol O-acyltransferase
   O2 + Palmitoyl-CoA (n-C16:0CoA) + All-trans-Retinol → Retinyl Palmitate + CoA + H2O  (cytosol)
   Genes: EC900105_RS00465 or WP_000086722.1

21. (5-Glutamyl)-Peptide:Amino-Acid 5-Glutamyltransferase Arachidonic Acid Metabolism, EC 3.4.19.14
   H2O + leukotriene C4(2-) ⇌ L-glutamate + Leukotriene D4  (cytosol)
   Genes: WP_000568425.1 or WP_000513775.1

Genes: WP_000438727.1, WP_000531954.1, EC900105_RS17085, EC900105_RS00685, WP_000656022.1, WP_001206179.1, EC900105_RS13040, WP_000815449.1, EC900105_RS24875, EC900105_RS04570, EC900105_RS04550, EC900105_RS07615, EC900105_RS03595, EC900105_RS21025, EC900105_RS00680, EC900105_RS17080, EC900105_RS04565, WP_000191355.1, EC900105_RS00465, WP_000086722.1, WP_000568425.1, WP_000513775.1

Subsystem: Fatty acid oxidation